Heme synthesis in Salmonella enterica subsp enterica serovar Agona str 29 O 08
Subsystem of AGORA2 Salmonella enterica subsp enterica serovar Agona str 29 O 08, a genome-scale metabolic model of Salmonella enterica subsp enterica serovar Agona str 29 O 08, version 2.01. It holds 9 reactions and 11 genes.

1. Ferrochelatase, Cytosol
   Fe2+ + Protoporphyrin -> 2 H+ + Protoheme  (cytosol)
   Genes: SA29_RS17360

2. Heme O synthase, EC 2.5.1.-
   Farnesyl diphosphate + H2O + Protoheme -> Heme O + Diphosphate  (cytosol)
   Genes: SA29_RS24115

3. glutamate-1-semialdehyde aminotransferase, EC 5.4.3.8
   L-Glutamate 1-semialdehyde <-> 5-Amino-4-oxopentanoate  (cytosol)
   Genes: SA29_RS22410

4. Porphobilinogen Synthase, EC 4.2.1.24
   2 5-Amino-4-oxopentanoate -> 2 H2O + H+ + Porphobilinogen  (cytosol)
   Genes: SA29_RS22635

5. Hydroxymethylbilane Synthase, EC 2.5.1.61, 4.3.1.8
   H2O + 4 Porphobilinogen -> Hydroxymethylbilane + 4 Ammonium  (cytosol)
   Genes: SA29_RS25395

6. Uroporphyrinogen-Iii Synthase, EC 4.2.1.75
   Hydroxymethylbilane -> H2O + Uroporphyrinogen III  (cytosol)
   Genes: (WP_000025495.1 or SA29_RS25390) or (SA29_RS22625 or WP_000107078.1)

7. Uroporphyrinogen Decarboxylase (Uroporphyrinogen Iii), EC 4.1.1.37
   4 H+ + Uroporphyrinogen III -> 4 CO2 + Coproporphyrinogen III  (cytosol)
   Genes: SA29_RS27445

8. Coproporphyrinogen Oxidase (O2 Required), EC 1.3.3.3
   Coproporphyrinogen III + 2 H+ + O2 -> 2 CO2 + 2 H2O + Protoporphyrinogen IX  (cytosol)
   Genes: SA29_RS24440

9. uroporphyrinogen decarboxylase (uroporphyrinogen I), EC 4.1.1.37
   UroporphyrinogenI + 4 H+ -> 4 CO2 + Coproporphyrinogen I  (cytosol)
   Genes: SA29_RS27445